Toluene degradation in Noviherbaspirillum massiliense JC206
Subsystem of 1095769.4 (emmamglass/ProbioticsAndWomensHealth), a genome-scale metabolic model of Noviherbaspirillum massiliense JC206. It holds 4 reactions and 5 genes.
The model file names no subsystems; reactions are grouped by the subsystem or pathway that their identifiers have in BiGG, VMH, KEGG or MetaCyc, so a group may be only a fragment of its pathway.
Gene identifiers with a prefix, such as nok:FAY22_21675, appear to be sequence matches in KEGG and can belong to other species.

1. Dienelactone Hydrolase (rxn16084_c), EC 3.1.1.45
   2-Chloro-5-methyl-cis-dienelactone + H2O <=> 2-Chloro-5-methylmaleylacetate + H+  (cytosol)
   Genes: nok:FAY22_21675 or mtai:Mtai_v1c03880 or stri:C7M71_003025 or rta:Rta_03090

2. Dienelactone Hydrolase (rxn16082_c), EC 3.1.1.45
   3-Chloro-2-methylmaleylacetate + H+ => 3-Chloro-2-methyldienelactone + H2O  (cytosol)
   Genes: nok:FAY22_21675 or mtai:Mtai_v1c03880 or stri:C7M71_003025 or rta:Rta_03090

3. toluene, ferredoxin:oxygen oxidoreductase (rxn11959_c), EC 1.14.13.-, 1.14.15.-
   Phenylcarbinol + H2O + Oxidizedferredoxin <=> Toluol + O2 + 2 H+ + Reducedferredoxin  (cytosol)
   Genes: cuu:BKK79_10805

4. Toluene,Nadph:Oxogen Oxidoreductase (3-Hydroxylating) (rxn02541_c), EC 1.14.13.-
   NADPH + O2 + H+ + Toluol => m-Cresol + H2O + NADP  (cytosol)
   Genes: cuu:BKK79_10805

Genes: nok:FAY22_21675, mtai:Mtai_v1c03880, stri:C7M71_003025, rta:Rta_03090, cuu:BKK79_10805